# Biosynthesis of secondary metabolites - Ruficoccus sp. ZRK36 (part 1 of 2)
KEGG pathway rufi01110
Organism: Ruficoccus sp. ZRK36 (Prokaryotes > Bacteria > Verrucomicrobiota > Ruficoccus)
Derived from the reference map by orthology, which does not show that the pathway is active here.
Only part of this genome's gene assignments is listed here.
Class: Pathway map

## Heme biosynthesis, plants and bacteria, glutamate => heme (module M00121, complete in this genome)
Step 1: L-Glutamate <=> L-Glutamyl-tRNA(Glu). tRNA(Glu) + L-Glutamate + ATP <=> L-Glutamyl-tRNA(Glu) + Diphosphate + AMP (R05578, EC 6.1.1.17). Catalysed by glutamyl-tRNA synthetase: K0V07_01050, gluQRS (K0V07_04115).
Step 2: L-Glutamyl-tRNA(Glu) <=> (S)-4-Amino-5-oxopentanoate. L-Glutamyl-tRNA(Glu) + NADPH + H+ <=> (S)-4-Amino-5-oxopentanoate + tRNA(Glu) + NADP+ (R04109, EC 1.2.1.70). Catalysed by glutamyl-tRNA reductase: hemA (K0V07_14805).
Step 3: (S)-4-Amino-5-oxopentanoate <=> 5-Aminolevulinate. 5-Aminolevulinate <=> (S)-4-Amino-5-oxopentanoate (R02272, EC 5.4.3.8). Catalysed by glutamate-1-semialdehyde 2,1-aminomutase: hemL (K0V07_14740).
Step 4: 5-Aminolevulinate <=> Porphobilinogen. 2 5-Aminolevulinate <=> Porphobilinogen + 2 H2O (R00036, EC 4.2.1.24). Catalysed by porphobilinogen synthase: hemB (K0V07_00900).
Step 5: Porphobilinogen <=> Hydroxymethylbilane. 4 Porphobilinogen + H2O <=> Hydroxymethylbilane + 4 Ammonia (R00084, EC 2.5.1.61). Catalysed by hydroxymethylbilane synthase: hemC (K0V07_11660).
Step 6: Hydroxymethylbilane <=> Uroporphyrinogen III. Hydroxymethylbilane <=> Uroporphyrinogen III + H2O (R03165, EC 4.2.1.75). Catalysed by uroporphyrinogen III methyltransferase / synthase: cobA (K0V07_11665).
Step 7: Uroporphyrinogen III <=> Coproporphyrinogen III. Uroporphyrinogen III <=> Coproporphyrinogen III + 4 CO2 (R03197, EC 4.1.1.37). Catalysed by uroporphyrinogen decarboxylase: hemE (K0V07_11275).
Step 8: Coproporphyrinogen III <=> Protoporphyrinogen IX. Coproporphyrinogen III + Oxygen <=> Protoporphyrinogen IX + 2 CO2 + 2 H2O (R03220, EC 1.3.3.3). Catalysed by coproporphyrinogen III oxidase: hemF (K0V07_11280). Alternatively: Coproporphyrinogen III + 2 S-Adenosyl-L-methionine <=> Protoporphyrinogen IX + 2 CO2 + 2 L-Methionine + 2 5'-Deoxyadenosine (R06895, EC 1.3.98.3). Catalysed by oxygen-independent coproporphyrinogen III oxidase: hemN (K0V07_11270).
Step 9: Protoporphyrinogen IX <=> Protoporphyrin. Protoporphyrinogen IX + 3 Oxygen <=> Protoporphyrin + 3 Hydrogen peroxide (R03222, EC 1.3.3.4). Catalysed by protoporphyrinogen/coproporphyrinogen III oxidase: hemG (K0V07_11265).
Step 10: Protoporphyrin <=> Heme. Protoporphyrin + Fe2+ <=> Heme + 2 H+ (R00310, EC 4.98.1.1). Catalysed by protoporphyrin/coproporphyrin ferrochelatase: hemH (K0V07_14795).

## Valine/isoleucine biosynthesis, pyruvate => valine / 2-oxobutanoate => isoleucine (module M00019, complete in this genome)
Step 1: Pyruvate <=> (S)-2-Acetolactate. (S)-2-Acetolactate + CO2 <=> 2 Pyruvate (R00226, EC 2.2.1.6). Catalysed by acetolactate synthase I/II/III large subunit: ilvB (K0V07_06880), ilvB (K0V07_10370); acetolactate synthase I/III small subunit: ilvN (K0V07_11650).
Step 2: (S)-2-Acetolactate <=> 3-Hydroxy-3-methyl-2-oxobutanoic acid (R05071, EC 1.1.1.86). Catalysed by ketol-acid reductoisomerase: ilvC (K0V07_11655).
Step 3: 3-Hydroxy-3-methyl-2-oxobutanoic acid <=> (R)-2,3-Dihydroxy-3-methylbutanoate. (R)-2,3-Dihydroxy-3-methylbutanoate + NADP+ <=> 3-Hydroxy-3-methyl-2-oxobutanoic acid + NADPH + H+ (R04440, EC 1.1.1.86). Catalysed by ketol-acid reductoisomerase: ilvC.
* Alternative to steps 2-3: (S)-2-Acetolactate => (R)-2,3-Dihydroxy-3-methylbutanoate. (R)-2,3-Dihydroxy-3-methylbutanoate + NADP+ <=> (S)-2-Acetolactate + NADPH + H+ (R04439, EC 1.1.1.86). Catalysed by ketol-acid reductoisomerase: ilvC.
Step 4: (R)-2,3-Dihydroxy-3-methylbutanoate <=> 3-Methyl-2-oxobutanoic acid. (R)-2,3-Dihydroxy-3-methylbutanoate <=> 3-Methyl-2-oxobutanoic acid + H2O (R04441, EC 4.2.1.9). Catalysed by dihydroxy-acid dehydratase: ilvD (K0V07_08300).
Step 5: 3-Methyl-2-oxobutanoic acid <=> L-Valine. L-Valine + 2-Oxoglutarate <=> 3-Methyl-2-oxobutanoic acid + L-Glutamate (R01214, EC 2.6.1.42). Catalysed by branched-chain amino acid aminotransferase: ilvE (K0V07_02765).
Step 6: New starting compound: 2-Oxobutanoate <=> (S)-2-Aceto-2-hydroxybutanoate. Pyruvate + 2-Oxobutanoate <=> (S)-2-Aceto-2-hydroxybutanoate + CO2 (R08648, EC 2.2.1.6). Catalysed by acetolactate synthase I/II/III large subunit: ilvB; acetolactate synthase I/III small subunit: ilvN.
Step 7: (S)-2-Aceto-2-hydroxybutanoate <=> (R)-3-Hydroxy-3-methyl-2-oxopentanoate (R05069, EC 1.1.1.86). Catalysed by ketol-acid reductoisomerase: ilvC.
Step 8: (R)-3-Hydroxy-3-methyl-2-oxopentanoate <=> (R)-2,3-Dihydroxy-3-methylpentanoate. (R)-2,3-Dihydroxy-3-methylpentanoate + NADP+ <=> (R)-3-Hydroxy-3-methyl-2-oxopentanoate + NADPH + H+ (R05068, EC 1.1.1.86). Catalysed by ketol-acid reductoisomerase: ilvC.
Step 9: (R)-2,3-Dihydroxy-3-methylpentanoate <=> (S)-3-Methyl-2-oxopentanoic acid. (R)-2,3-Dihydroxy-3-methylpentanoate <=> (S)-3-Methyl-2-oxopentanoic acid + H2O (R05070, EC 4.2.1.9). Catalysed by dihydroxy-acid dehydratase: ilvD.
Step 10: (S)-3-Methyl-2-oxopentanoic acid <=> L-Isoleucine. L-Isoleucine + 2-Oxoglutarate <=> (S)-3-Methyl-2-oxopentanoic acid + L-Glutamate (R02199, EC 2.6.1.42). Catalysed by branched-chain amino acid aminotransferase: ilvE.

## Threonine biosynthesis, aspartate => homoserine => threonine (module M00018, complete in this genome)
Step 1: L-Aspartate <=> 4-Phospho-L-aspartate. ATP + L-Aspartate <=> ADP + 4-Phospho-L-aspartate (R00480, EC 2.7.2.4). Catalysed by aspartate kinase: K0V07_14175.
Step 2: 4-Phospho-L-aspartate <=> L-Aspartate 4-semialdehyde. L-Aspartate 4-semialdehyde + Orthophosphate + NADP+ <=> 4-Phospho-L-aspartate + NADPH + H+ (R02291, EC 1.2.1.11). Catalysed by aspartate-semialdehyde dehydrogenase: K0V07_13620.
Step 3: L-Aspartate 4-semialdehyde <=> L-Homoserine. L-Homoserine + NAD+ <=> L-Aspartate 4-semialdehyde + NADH + H+ (R01773, EC 1.1.1.3). Catalysed by homoserine dehydrogenase: K0V07_14180. Alternatively: L-Homoserine + NADP+ <=> L-Aspartate 4-semialdehyde + NADPH + H+ (R01775, EC 1.1.1.3). Catalysed by homoserine dehydrogenase: K0V07_14180.
Step 4: L-Homoserine <=> O-Phospho-L-homoserine. ATP + L-Homoserine <=> ADP + O-Phospho-L-homoserine (R01771, EC 2.7.1.39). Catalysed by phosphoserine / homoserine phosphotransferase: thrH (K0V07_15575).
Step 5: O-Phospho-L-homoserine <=> L-Threonine. O-Phospho-L-homoserine + H2O <=> L-Threonine + Orthophosphate (R01466, EC 4.2.3.1). Catalysed by threonine synthase: thrC (K0V07_14165).

## Lysine biosynthesis, DAP aminotransferase pathway, aspartate => lysine (module M00527, complete in this genome)
Step 1: L-Aspartate <=> 4-Phospho-L-aspartate. Reaction R00480 (K0V07_14175), as in step 1 of module M00018.
Step 2: 4-Phospho-L-aspartate <=> L-Aspartate 4-semialdehyde. Reaction R02291 (K0V07_13620), as in step 2 of module M00018.
Step 3: L-Aspartate 4-semialdehyde <=> (2S,4S)-4-Hydroxy-2,3,4,5-tetrahydrodipicolinate. Reaction R10147.
Step 4: (2S,4S)-4-Hydroxy-2,3,4,5-tetrahydrodipicolinate <=> 2,3,4,5-Tetrahydrodipicolinate. 2,3,4,5-Tetrahydrodipicolinate + NAD+ + H2O <=> (2S,4S)-4-Hydroxy-2,3,4,5-tetrahydrodipicolinate + NADH + H+ (R04198, EC 1.17.1.8). Catalysed by 4-hydroxy-tetrahydrodipicolinate reductase: dapB (K0V07_12360). Alternatively: 2,3,4,5-Tetrahydrodipicolinate + NADP+ + H2O <=> (2S,4S)-4-Hydroxy-2,3,4,5-tetrahydrodipicolinate + NADPH + H+ (R04199, EC 1.17.1.8). Catalysed by 4-hydroxy-tetrahydrodipicolinate reductase: dapB.
Step 5: 2,3,4,5-Tetrahydrodipicolinate <=> LL-2,6-Diaminoheptanedioate. Reaction R07613.
Step 6: LL-2,6-Diaminoheptanedioate <=> meso-2,6-Diaminoheptanedioate (R02735, EC 5.1.1.7). Catalysed by diaminopimelate epimerase: dapF (K0V07_16050).
Step 7: meso-2,6-Diaminoheptanedioate <=> L-Lysine. Reaction R00451.

## Tryptophan biosynthesis, chorismate => tryptophan (module M00023, complete in this genome)
Step 1: Chorismate <=> Anthranilate. Chorismate + Ammonia <=> Anthranilate + Pyruvate + H2O (R00985, EC 4.1.3.27). Catalysed by anthranilate synthase component I: trpE (K0V07_03390). Alternatively: Chorismate + L-Glutamine <=> Anthranilate + Pyruvate + L-Glutamate (R00986, EC 4.1.3.27). Catalysed by anthranilate synthase component I: trpE.
Step 2: Anthranilate <=> N-(5-Phospho-D-ribosyl)anthranilate. N-(5-Phospho-D-ribosyl)anthranilate + Diphosphate <=> Anthranilate + 5-Phospho-alpha-D-ribose 1-diphosphate (R01073, EC 2.4.2.18). Catalysed by anthranilate phosphoribosyltransferase: trpD (K0V07_00360).
Step 3: N-(5-Phospho-D-ribosyl)anthranilate <=> 1-(2-Carboxyphenylamino)-1-deoxy-D-ribulose 5-phosphate. Reaction R03509.
Step 4: 1-(2-Carboxyphenylamino)-1-deoxy-D-ribulose 5-phosphate <=> Indoleglycerol phosphate. Reaction R03508.
Step 5: Indoleglycerol phosphate <=> L-Tryptophan. L-Serine + Indoleglycerol phosphate <=> L-Tryptophan + D-Glyceraldehyde 3-phosphate + H2O (R02722, EC 4.2.1.20). Catalysed by tryptophan synthase alpha chain: trpA (K0V07_05840); tryptophan synthase beta chain: trpB (K0V07_02495), trpB (K0V07_04605).

## Pantothenate biosynthesis, valine/L-aspartate => pantothenate (module M00119, complete in this genome)
Step 1: L-Valine <=> 3-Methyl-2-oxobutanoic acid. Reaction R01214 (ilvE), as in step 5 of module M00019.
Step 2: 3-Methyl-2-oxobutanoic acid <=> 2-Dehydropantoate. 5,10-Methylenetetrahydrofolate + 3-Methyl-2-oxobutanoic acid + H2O <=> Tetrahydrofolate + 2-Dehydropantoate (R01226, EC 2.1.2.11). Catalysed by 3-methyl-2-oxobutanoate hydroxymethyltransferase: panB (K0V07_15870).
Step 3: 2-Dehydropantoate <=> (R)-Pantoate. Reaction R02472.
Step 4: New starting compound: L-Aspartate <=> beta-Alanine. L-Aspartate <=> beta-Alanine + CO2 (R00489, EC 4.1.1.15). Catalysed by glutamate decarboxylase: K0V07_01955.
Step 5: (R)-Pantoate + beta-Alanine <=> Pantothenate. ATP + (R)-Pantoate + beta-Alanine <=> AMP + Diphosphate + Pantothenate (R02473, EC 6.3.2.1). Catalysed by pantoate--beta-alanine ligase: panC (K0V07_05815).

## Leucine biosynthesis, 2-oxoisovalerate => 2-oxoisocaproate (module M00432, complete in this genome)
Step 1: 3-Methyl-2-oxobutanoic acid + Acetyl-CoA <=> alpha-Isopropylmalate. alpha-Isopropylmalate + CoA <=> Acetyl-CoA + 3-Methyl-2-oxobutanoic acid + H2O (R01213, EC 2.3.3.13). Catalysed by 2-isopropylmalate synthase: leuA (K0V07_08915), cimA (K0V07_14155).
Step 2: alpha-Isopropylmalate <=> (2R,3S)-3-Isopropylmalate. alpha-Isopropylmalate <=> 2-Isopropylmaleate + H2O (R03968, EC 4.2.1.33). Catalysed by 3-isopropylmalate/(R)-2-methylmalate dehydratase large subunit: leuC (K0V07_02210); 3-isopropylmalate/(R)-2-methylmalate dehydratase small subunit: leuD (K0V07_02205). Then: (2R,3S)-3-Isopropylmalate <=> 2-Isopropylmaleate + H2O (R04001, EC 4.2.1.33). Catalysed by 3-isopropylmalate/(R)-2-methylmalate dehydratase large subunit: leuC; 3-isopropylmalate/(R)-2-methylmalate dehydratase small subunit: leuD.
Step 3: (2R,3S)-3-Isopropylmalate => 4-Methyl-2-oxopentanoate. (2R,3S)-3-Isopropylmalate + NAD+ <=> (2S)-2-Isopropyl-3-oxosuccinate + NADH + H+ (R04426, EC 1.1.1.85). Catalysed by 3-isopropylmalate dehydrogenase: leuB (K0V07_02700). Then: 4-Methyl-2-oxopentanoate + CO2 <=> (2S)-2-Isopropyl-3-oxosuccinate (R01652). Non-enzymatic.

## Cysteine biosynthesis, serine => cysteine (module M00021, complete in this genome)
Step 1: L-Serine <=> O-Acetyl-L-serine. L-Serine + Acetyl-CoA <=> O-Acetyl-L-serine + CoA (R00586, EC 2.3.1.30). Catalysed by serine O-acetyltransferase: cysE (K0V07_01440), K0V07_03670.
Step 2: O-Acetyl-L-serine + Hydrogen sulfide <=> L-Cysteine. O-Acetyl-L-serine + Hydrogen sulfide <=> L-Cysteine + Acetate (R00897, EC 2.5.1.47). Catalysed by cysteine synthase: cysK (K0V07_07010), cysK (K0V07_14410).

## Histidine biosynthesis, PRPP => histidine (module M00026, partly present)
Step 1: 5-Phospho-alpha-D-ribose 1-diphosphate <=> 1-(5-Phospho-D-ribosyl)-ATP. 1-(5-Phospho-D-ribosyl)-ATP + Diphosphate <=> ATP + 5-Phospho-alpha-D-ribose 1-diphosphate (R01071, EC 2.4.2.17). Catalysed by ATP phosphoribosyltransferase: hisG (K0V07_03425).
Step 2: 1-(5-Phospho-D-ribosyl)-ATP <=> Phosphoribosyl-AMP. Reaction R04035.
Step 3: Phosphoribosyl-AMP <=> 5-(5-Phospho-D-ribosylaminoformimino)-1-(5-phosphoribosyl)-imidazole-4-carboxamide. Reaction R04037.
Step 4: 5-(5-Phospho-D-ribosylaminoformimino)-1-(5-phosphoribosyl)-imidazole-4-carboxamide <=> N-(5'-Phospho-D-1'-ribulosylformimino)-5-amino-1-(5''-phospho-D-ribosyl)-4-imidazolecarboxamide (R04640, EC 5.3.1.16). Catalysed by phosphoribosylformimino-5-aminoimidazole carboxamide ribotide isomerase: hisA (K0V07_01285).
Step 5: N-(5'-Phospho-D-1'-ribulosylformimino)-5-amino-1-(5''-phospho-D-ribosyl)-4-imidazolecarboxamide <=> D-erythro-1-(Imidazol-4-yl)glycerol 3-phosphate. N-(5'-Phospho-D-1'-ribulosylformimino)-5-amino-1-(5''-phospho-D-ribosyl)-4-imidazolecarboxamide + L-Glutamine <=> D-erythro-1-(Imidazol-4-yl)glycerol 3-phosphate + 1-(5'-Phosphoribosyl)-5-amino-4-imidazolecarboxamide + L-Glutamate (R04558, EC 4.3.2.10). Catalysed by imidazole glycerol-phosphate synthase subunit HisF: hisF (K0V07_06005); imidazole glycerol-phosphate synthase subunit HisH: hisH (K0V07_10145).
Step 6: D-erythro-1-(Imidazol-4-yl)glycerol 3-phosphate <=> 3-(Imidazol-4-yl)-2-oxopropyl phosphate. D-erythro-1-(Imidazol-4-yl)glycerol 3-phosphate <=> 3-(Imidazol-4-yl)-2-oxopropyl phosphate + H2O (R03457, EC 4.2.1.19). Catalysed by imidazoleglycerol-phosphate dehydratase: hisB (K0V07_16230).
Step 7: 3-(Imidazol-4-yl)-2-oxopropyl phosphate <=> L-Histidinol phosphate. L-Histidinol phosphate + 2-Oxoglutarate <=> 3-(Imidazol-4-yl)-2-oxopropyl phosphate + L-Glutamate (R03243, EC 2.6.1.9). Catalysed by histidinol-phosphate aminotransferase: hisC (K0V07_04935), hisC (K0V07_16235).
Step 8: L-Histidinol phosphate <=> L-Histidinol. L-Histidinol phosphate + H2O <=> L-Histidinol + Orthophosphate (R03013, EC 3.1.3.15). Catalysed by histidinol-phosphatase: hisN (K0V07_12905).
Step 9: L-Histidinol <=> L-Histidinal. L-Histidinol + NAD+ <=> L-Histidinal + NADH + H+ (R03012, EC 1.1.1.23). Catalysed by histidinol dehydrogenase: hisD (K0V07_16240).
Step 10: L-Histidinal <=> L-Histidine. L-Histidinal + H2O + NAD+ <=> L-Histidine + NADH + H+ (R01163, EC 1.1.1.23). Catalysed by histidinol dehydrogenase: hisD.

## C5 isoprenoid biosynthesis, non-mevalonate pathway (module M00096, partly present)
Step 1: D-Glyceraldehyde 3-phosphate + Pyruvate <=> 1-Deoxy-D-xylulose 5-phosphate. Pyruvate + D-Glyceraldehyde 3-phosphate <=> 1-Deoxy-D-xylulose 5-phosphate + CO2 (R05636, EC 2.2.1.7). Catalysed by 1-deoxy-D-xylulose-5-phosphate synthase: dxs (K0V07_02070).
Step 2: 1-Deoxy-D-xylulose 5-phosphate <=> 2-C-Methyl-D-erythritol 4-phosphate. 2-C-Methyl-D-erythritol 4-phosphate + NADP+ <=> 1-Deoxy-D-xylulose 5-phosphate + NADPH + H+ (R05688, EC 1.1.1.267). Catalysed by 1-deoxy-D-xylulose-5-phosphate reductoisomerase: dxr (K0V07_05505).
Step 3: 2-C-Methyl-D-erythritol 4-phosphate <=> 4-(Cytidine 5'-diphospho)-2-C-methyl-D-erythritol. 2-C-Methyl-D-erythritol 4-phosphate + CTP <=> 4-(Cytidine 5'-diphospho)-2-C-methyl-D-erythritol + Diphosphate (R05633, EC 2.7.7.60). Catalysed by 2-C-methyl-D-erythritol 4-phosphate cytidylyltransferase: ispD (K0V07_01400).
Step 4: 4-(Cytidine 5'-diphospho)-2-C-methyl-D-erythritol <=> 2-Phospho-4-(cytidine 5'-diphospho)-2-C-methyl-D-erythritol. 4-(Cytidine 5'-diphospho)-2-C-methyl-D-erythritol + ATP <=> 2-Phospho-4-(cytidine 5'-diphospho)-2-C-methyl-D-erythritol + ADP (R05634, EC 2.7.1.148). Catalysed by 4-diphosphocytidyl-2-C-methyl-D-erythritol kinase: ispE (K0V07_01390).
Step 5: 2-Phospho-4-(cytidine 5'-diphospho)-2-C-methyl-D-erythritol <=> 2-C-Methyl-D-erythritol 2,4-cyclodiphosphate. 2-Phospho-4-(cytidine 5'-diphospho)-2-C-methyl-D-erythritol <=> 2-C-Methyl-D-erythritol 2,4-cyclodiphosphate + CMP (R05637, EC 4.6.1.12). Catalysed by 2-C-methyl-D-erythritol 2,4-cyclodiphosphate synthase: ispF (K0V07_01405).
Step 6: 2-C-Methyl-D-erythritol 2,4-cyclodiphosphate <=> 1-Hydroxy-2-methyl-2-butenyl 4-diphosphate. 2-C-Methyl-D-erythritol 2,4-cyclodiphosphate + 2 Reduced ferredoxin <=> 1-Hydroxy-2-methyl-2-butenyl 4-diphosphate + H2O + 2 Oxidized ferredoxin (R08689, EC 1.17.7.1). Catalysed by (E)-4-hydroxy-3-methylbut-2-enyl-diphosphate synthase: ispG (K0V07_05495). Alternatively: 1-Hydroxy-2-methyl-2-butenyl 4-diphosphate + H2O + Oxidized flavodoxin <=> 2-C-Methyl-D-erythritol 2,4-cyclodiphosphate + Reduced flavodoxin (R10859, EC 1.17.7.3). Catalysed by (E)-4-hydroxy-3-methylbut-2-enyl-diphosphate synthase: ispG.
Step 7: 1-Hydroxy-2-methyl-2-butenyl 4-diphosphate <=> Isopentenyl diphosphate. Reaction R05884.
Step 8: Isopentenyl diphosphate <=> Dimethylallyl diphosphate. Reaction R01123.

## Menaquinone biosynthesis, chorismate (+ polyprenyl-PP) => menaquinol (module M00116, partly present)
Step 1: Chorismate <=> Isochorismate (R01717, EC 5.4.4.2). Catalysed by menaquinone-specific isochorismate synthase: K0V07_02675.
Step 2: Isochorismate <=> 2-Succinyl-5-enolpyruvyl-6-hydroxy-3-cyclohexene-1-carboxylate. Isochorismate + 2-Oxoglutarate <=> 2-Succinyl-5-enolpyruvyl-6-hydroxy-3-cyclohexene-1-carboxylate + CO2 (R08165, EC 2.2.1.9). Catalysed by 2-succinyl-5-enolpyruvyl-6-hydroxy-3-cyclohexene-1-carboxylate synthase: menD (K0V07_02670).
Step 3: 2-Succinyl-5-enolpyruvyl-6-hydroxy-3-cyclohexene-1-carboxylate <=> (1R,6R)-6-Hydroxy-2-succinylcyclohexa-2,4-diene-1-carboxylate. Reaction R08166.
Step 4: (1R,6R)-6-Hydroxy-2-succinylcyclohexa-2,4-diene-1-carboxylate <=> 2-Succinylbenzoate. 2-Succinylbenzoate + H2O <=> (1R,6R)-6-Hydroxy-2-succinylcyclohexa-2,4-diene-1-carboxylate (R04031, EC 4.2.1.113). Catalysed by o-succinylbenzoate synthase: menC (K0V07_03735).
Step 5: 2-Succinylbenzoate <=> 2-Succinylbenzoyl-CoA. Reaction R04030.
Step 6: 2-Succinylbenzoyl-CoA <=> 1,4-Dihydroxy-2-naphthoyl-CoA. 2-Succinylbenzoyl-CoA <=> 1,4-Dihydroxy-2-naphthoyl-CoA + H2O (R07263, EC 4.1.3.36). Catalysed by naphthoate synthase: menB (K0V07_02665).
Step 7: 1,4-Dihydroxy-2-naphthoyl-CoA <=> 1,4-Dihydroxy-2-naphthoate. Reaction R07262.
Step 8: 1,4-Dihydroxy-2-naphthoate + all-trans-Polyprenyl diphosphate <=> Demethylmenaquinol. Reaction R10757.
Step 9: Demethylmenaquinol <=> Menaquinol. Demethylmenaquinol + S-Adenosyl-L-methionine <=> Menaquinol + S-Adenosyl-L-homocysteine (R09736, EC 2.1.1.163). Catalysed by demethylmenaquinone methyltransferase / 2-methoxy-6-polyprenyl-1,4-benzoquinol methylase: ubiE (K0V07_09095).

## Glyoxylate cycle (module M00012, partly present)
Step 1: Acetyl-CoA + Oxaloacetate <=> Citrate. Citrate + CoA <=> Acetyl-CoA + H2O + Oxaloacetate (R00351, EC 2.3.3.1). Catalysed by citrate synthase: K0V07_10150.
Step 2: Citrate <=> cis-Aconitate. Citrate <=> cis-Aconitate + H2O (R01325, EC 4.2.1.3). Catalysed by aconitate hydratase: acnA (K0V07_02510).
Step 3: cis-Aconitate <=> Isocitrate. Isocitrate <=> cis-Aconitate + H2O (R01900, EC 4.2.1.3). Catalysed by aconitate hydratase: acnA.
Step 4: Isocitrate <=> Glyoxylate. Reaction R00479.
Step 5: Acetyl-CoA + Glyoxylate => (S)-Malate. Reaction R00472 or R00473 then R10612.
Step 6: (S)-Malate <=> Oxaloacetate. (S)-Malate + NAD+ <=> Oxaloacetate + NADH + H+ (R00342, EC 1.1.1.37). Catalysed by malate dehydrogenase: K0V07_16180.

## Ornithine-ammonia cycle (module M00978, partly present)
Step 1: Ammonia <=> L-Glutamine. ATP + L-Glutamate + Ammonia <=> ADP + Orthophosphate + L-Glutamine (R00253, EC 6.3.1.2). Catalysed by glutamine synthetase: K0V07_08740, glnA (K0V07_12600).
Step 2: L-Glutamine <=> Carbamoyl phosphate. 2 ATP + L-Glutamine + HCO3- + H2O <=> 2 ADP + Orthophosphate + L-Glutamate + Carbamoyl phosphate (R00575, EC 6.3.5.5). Catalysed by carbamoyl-phosphate synthase large subunit: carB (K0V07_01355); carbamoyl-phosphate synthase small subunit: carA (K0V07_06700).
Step 3: Carbamoyl phosphate <=> L-Citrulline. Carbamoyl phosphate + L-Ornithine <=> Orthophosphate + L-Citrulline (R01398, EC 2.1.3.3). Catalysed by ornithine carbamoyltransferase: argF (K0V07_05945).
Step 4: L-Citrulline <=> N-(L-Arginino)succinate. Reaction R01954.
Step 5: N-(L-Arginino)succinate <=> L-Arginine. N-(L-Arginino)succinate <=> Fumarate + L-Arginine (R01086, EC 4.3.2.1). Catalysed by argininosuccinate lyase: argH (K0V07_01320).
Step 6: L-Arginine <=> CO2 + Ammonia. Reaction R13308.

## C10-C20 isoprenoid biosynthesis, bacteria (module M00364, partly present)
Step 1: Dimethylallyl diphosphate + Isopentenyl diphosphate <=> Geranyl diphosphate. Dimethylallyl diphosphate + Isopentenyl diphosphate <=> Diphosphate + Geranyl diphosphate (R01658, EC 2.5.1.1). Catalysed by geranylgeranyl diphosphate synthase, type II: K0V07_10775.
Step 2: Geranyl diphosphate + Isopentenyl diphosphate <=> trans,trans-Farnesyl diphosphate. Geranyl diphosphate + Isopentenyl diphosphate <=> Diphosphate + trans,trans-Farnesyl diphosphate (R02003, EC 2.5.1.10). Catalysed by geranylgeranyl diphosphate synthase, type II: K0V07_10775.
Step 3: trans,trans-Farnesyl diphosphate + Isopentenyl diphosphate <=> Geranylgeranyl diphosphate. trans,trans-Farnesyl diphosphate + Isopentenyl diphosphate <=> Diphosphate + Geranylgeranyl diphosphate (R02061, EC 2.5.1.29). Catalysed by geranylgeranyl diphosphate synthase, type II: K0V07_10775.

## dTDP-L-Rha biosynthesis, Glc-1P => dTDP-L-Rha (module M00793, partly present)
Step 1: D-Glucose 1-phosphate <=> dTDP-glucose. dTTP + D-Glucose 1-phosphate <=> Diphosphate + dTDP-glucose (R02328, EC 2.7.7.24). Catalysed by glucose-1-phosphate thymidylyltransferase: rfbA (K0V07_07905).
Step 2: dTDP-glucose <=> dTDP-4-oxo-6-deoxy-D-glucose. dTDP-glucose <=> dTDP-4-oxo-6-deoxy-D-glucose + H2O (R06513, EC 4.2.1.46). Catalysed by dTDP-glucose 4,6-dehydratase: rfbB (K0V07_07910).
Step 3: dTDP-4-oxo-6-deoxy-D-glucose <=> dTDP-4-dehydro-beta-L-rhamnose. Reaction R06514.
Step 4: dTDP-4-dehydro-beta-L-rhamnose <=> dTDP-L-rhamnose. Reaction R02777.

## Further reactions
* 2-Phosphoglycolate <=> Glycolate. 2-Phosphoglycolate + H2O <=> Glycolate + Orthophosphate (R01334, EC 3.1.3.18). Catalysed by phosphoglycolate phosphatase: K0V07_01520, K0V07_12670.
* Glycolate + Oxygen <=> Glyoxylate + Hydrogen peroxide (R00475, EC 1.1.3.15). Catalysed by glycolate dehydrogenase FAD-linked subunit: K0V07_08895.
* Hydrogen peroxide <=> Oxygen. 2 Hydrogen peroxide <=> Oxygen + 2 H2O (R00009, EC 1.11.1.6). Catalysed by catalase: K0V07_16060.
* Glycine <=> L-Serine. 5,10-Methylenetetrahydrofolate + Glycine + H2O <=> Tetrahydrofolate + L-Serine (R00945, EC 2.1.2.1). Catalysed by glycine hydroxymethyltransferase: K0V07_09595.
* Hydroxypyruvate <=> D-Glycerate. D-Glycerate + NAD+ <=> Hydroxypyruvate + NADH + H+ (R01388, EC 1.1.1.29). Catalysed by glycerate dehydrogenase: K0V07_04245.
* Glycine <=> Ammonia. Glycine + Tetrahydrofolate + NAD+ <=> 5,10-Methylenetetrahydrofolate + Ammonia + CO2 + NADH + H+ (R01221, EC 1.4.1.27). Catalysed by glycine cleavage system P protein (glycine dehydrogenase): gcvPB (K0V07_00825); dihydrolipoyl dehydrogenase: lpdA (K0V07_09405), lpdA (K0V07_14990); glycine cleavage system T protein (aminomethyltransferase): gcvT (K0V07_00830); glycine cleavage system H protein: gcvH (K0V07_03300).
* GTP <=> 2,5-Diamino-6-(5-phospho-D-ribosylamino)pyrimidin-4(3H)-one. GTP + 4 H2O <=> Formate + 2,5-Diamino-6-(5-phospho-D-ribosylamino)pyrimidin-4(3H)-one + 2 Orthophosphate (R00425, EC 3.5.4.25). Catalysed by 3,4-dihydroxy 2-butanone 4-phosphate synthase / GTP cyclohydrolase II: ribB (K0V07_02915).
* 2,5-Diamino-6-(5-phospho-D-ribosylamino)pyrimidin-4(3H)-one <=> 5-Amino-6-(5'-phosphoribosylamino)uracil. 2,5-Diamino-6-(5-phospho-D-ribosylamino)pyrimidin-4(3H)-one + H2O <=> 5-Amino-6-(5'-phosphoribosylamino)uracil + Ammonia (R03459, EC 3.5.4.26). Catalysed by diaminohydroxyphosphoribosylaminopyrimidine deaminase / 5-amino-6-(5-phosphoribosylamino)uracil reductase: ribD (K0V07_02690).
* 5-Amino-6-(5'-phosphoribosylamino)uracil <=> 5-Amino-6-(5'-phospho-D-ribitylamino)uracil. 5-Amino-6-(5'-phospho-D-ribitylamino)uracil + NADP+ <=> 5-Amino-6-(5'-phosphoribosylamino)uracil + NADPH + H+ (R03458, EC 1.1.1.193). Catalysed by diaminohydroxyphosphoribosylaminopyrimidine deaminase / 5-amino-6-(5-phosphoribosylamino)uracil reductase: ribD.
* D-Ribulose 5-phosphate <=> L-3,4-Dihydroxybutan-2-one 4-phosphate. D-Ribulose 5-phosphate <=> L-3,4-Dihydroxybutan-2-one 4-phosphate + Formate (R07281, EC 4.1.99.12). Catalysed by 3,4-dihydroxy 2-butanone 4-phosphate synthase / GTP cyclohydrolase II: ribB.
* 5-Amino-6-(1-D-ribitylamino)uracil + L-3,4-Dihydroxybutan-2-one 4-phosphate <=> 6,7-Dimethyl-8-(D-ribityl)lumazine. 5-Amino-6-(1-D-ribitylamino)uracil + L-3,4-Dihydroxybutan-2-one 4-phosphate <=> 6,7-Dimethyl-8-(D-ribityl)lumazine + 2 H2O + Orthophosphate (R04457, EC 2.5.1.78). Catalysed by 6,7-dimethyl-8-ribityllumazine synthase: ribH (K0V07_02910).
* Riboflavin <=> FMN. ATP + Riboflavin <=> ADP + FMN (R00549, EC 2.7.1.26). Catalysed by riboflavin kinase / FMN adenylyltransferase: ribF (K0V07_13670).
* FMN <=> FAD. ATP + FMN <=> Diphosphate + FAD (R00161, EC 2.7.7.2). Catalysed by riboflavin kinase / FMN adenylyltransferase: ribF.
* 2-Methoxy-6-all-trans-polyprenyl-1,4-benzoquinol <=> 5-Methoxy-2-methyl-3-(all-trans-polyprenyl)benzene-1,4-diol. S-Adenosyl-L-methionine + 2-Methoxy-6-all-trans-polyprenyl-1,4-benzoquinol <=> S-Adenosyl-L-homocysteine + 5-Methoxy-2-methyl-3-(all-trans-polyprenyl)benzene-1,4-diol (R09737, EC 2.1.1.201). Catalysed by demethylmenaquinone methyltransferase / 2-methoxy-6-polyprenyl-1,4-benzoquinol methylase: ubiE.
* D-Fructose 6-phosphate <=> D-Mannose 6-phosphate. D-Mannose 6-phosphate <=> D-Fructose 6-phosphate (R00772, EC 5.3.1.8). Catalysed by mannose-6-phosphate isomerase: K0V07_12140.
* Uroporphyrinogen III <=> Precorrin 2. 2 S-Adenosyl-L-methionine + Uroporphyrinogen III <=> 2 S-Adenosyl-L-homocysteine + Precorrin 2 (R03194, EC 2.1.1.107). Catalysed by uroporphyrinogen III methyltransferase / synthase: cobA.
* Indoleglycerol phosphate <=> Indole. Indoleglycerol phosphate <=> Indole + D-Glyceraldehyde 3-phosphate (R02340, EC 4.2.1.20). Catalysed by tryptophan synthase alpha chain: trpA; tryptophan synthase beta chain: trpB.
